# Ribosome biogenesis in eukaryotes - Pseudomonas brassicacearum DF41
KEGG pathway pbc03008
Organism: Pseudomonas brassicacearum DF41 (Prokaryotes > Bacteria > other Gammaproteobacteria > Pseudomonas)
Derived from the reference map by orthology, which does not show that the pathway is active here.
Class: Genetic Information Processing > Translation

Genes:
  rnc (CD58_24115): ribonuclease III [K03685; EC 3.1.26.3]
  CD58_02775: oligoribonuclease [K13288; EC 3.1.-.-]
  CD58_03390: kinase [K07178; EC 2.7.11.1]
